EMBL GEMs Erythrobacter litoralis DSM 8509: Nitrogen metabolism
Organism: Erythrobacter litoralis DSM 8509
7 reactions and 6 genes.
The model file names no subsystems; reactions are grouped by the subsystem or pathway that their identifiers have in BiGG, VMH, KEGG or MetaCyc, so a group may be only a fragment of its pathway.

reaction | equation | compartment | EC | gene rule | PMID
Agmatine deaminase | Agmatine + H2O => H+ + Ammonium + N-Carbamoylputrescine | cytosol | 3.5.3.12 | WP_034902449.1 | -
N-carbamoylputrescine amidohydrolase | 2 H+ + 2 H2O + N-Carbamoylputrescine => Bicarbonate + Ammonium + Putrescine | cytosol | - | WP_051697739.1 | -
Allantoinase | Allantoin + H2O => Allantoate + H+ | cytosol | 3.5.2.5 | WP_034904819.1 or WP_081845567.1 | -
GLYCL 2 | CO2 + 5,10-Methylenetetrahydrofolate + NADH + Ammonium => Glycine + NAD+ + 5,6,7,8-Tetrahydrofolate | cytosol | 2.1.2.10 | WP_034906292.1 | -
Carboxylic acid dissociation | CO2 + H2O <=> Carbonic acid | cytosol | - | WP_034901552.1 | -
Nitrite Reductase (Menaquinole-8, periplasm) | 3 Menaquinol 8 [cytosol] + 2 H+ [periplasm] + Nitrite [periplasm] => 3 Menaquinone 8 [cytosol] + 2 H2O [periplasm] + Ammonium [periplasm] | several | - | - | -
Ureidoglycolate hydrolase | 2 H+ + H2O + (-)-Ureidoglycolate => CO2 + Glyoxylate + 2 Ammonium | cytosol | 3.5.3.19 | - | -